Propanoate metabolism in Methylocystis bryophila
Subsystem of mbry_add_bio_from_modelseed (xinlia/BuildGEM), a genome-scale metabolic model of Methylocystis bryophila. It holds 7 reactions.
The model file names no subsystems; reactions are grouped by the subsystem or pathway that their identifiers have in BiGG, VMH, KEGG or MetaCyc, so a group may be only a fragment of its pathway.

reaction | equation | compartment | EC | gene rule | PMID
rxn00672_c0: (S)-methylmalonyl-CoA carboxy-lyase (propanoyl-CoA-forming) | H+ + D-methylmalonyl-CoA -> CO2 + Propionyl-CoA | cytosol | 4.1.1.41, 4.1.1.94, 7.2.4.3 | - | -
rxn00670_c0: propanoyl-CoA:phosphate propanoyltransferase | Phosphate + Propionyl-CoA <-> Propionyl phosphate + CoA | cytosol | 2.3.1.-, 2.3.1.222, 2.3.1.8 | - | -
rxn00985_c0: ATP:propanoate phosphotransferase | ATP + Propionate <-> ADP + Propionyl phosphate | cytosol | 2.7.2.1, 2.7.2.15 | - | -
rxn00675_c0: Propionyladenylate:CoA propionyltransferase | Propionyladenylate + CoA <-> AMP + H+ + Propionyl-CoA | cytosol | 6.2.1.1, 6.2.1.17 | - | -
rxn01056_c0: lactoyl-CoA:propanoate CoA-transferase | Lactoyl-CoA + Propionate <-> Propionyl-CoA + L-Lactate | cytosol | 2.8.3.-, 2.8.3.1 | - | -
rxn00986_c0: ATP:propanoate adenylyltransferase | ATP + Propionate <-> PPi + Propionyladenylate | cytosol | 6.2.1.1, 6.2.1.17 | - | -
rxn00990_c0: Acetoacetyl-CoA:acetate CoA-transferase | Acetate + Acetoacetyl-CoA <-> Acetyl-CoA + Acetoacetate | cytosol | 2.8.3.-, 2.8.3.8 | - | -